Glyoxylate and dicarboxylate metabolism in Bacteriovorax marinus (strain ATCC BAA-682 / DSM 15412 / SJ)
Subsystem of Path2Models BMID000000140756, a genome-scale metabolic model of Bacteriovorax marinus (strain ATCC BAA-682 / DSM 15412 / SJ). It holds 19 reactions and 27 genes.
The model assigns no subsystems; reactions are grouped by the KEGG pathway of their KEGG reaction, so a group may be only a fragment of its pathway. Arrows are two-way because the pipeline did not curate directions.

1. isocitrate hydro-lyase (cis-aconitate-forming), EC 4.2.1.3
   H2O + cis-aconitate(3-) <-> isocitrate(3-)  (intracellular)
   Genes: BMS_2422
   KEGG R01900

2. citrate hydro-lyase (cis-aconitate-forming), EC 4.2.1.3, 4.2.1.4
   H2O + cis-aconitate(3-) <-> citrate  (intracellular)
   Genes: BMS_2422 or MetaCyc_GJBX_2300_MONOMER
   KEGG R01325

3. acetyl-CoA:oxaloacetate C-acetyltransferase (thioester-hydrolysing), EC 2.3.3.1, 2.3.3.3, 4.1.3.7
   H2O + acetyl-CoA(4-) + oxaloacetate <-> H(+) + CoA + citrate  (intracellular)
   Genes: BMS_1018 or MetaCyc_GJBX_976_MONOMER
   KEGG R00351

4. Acetyl-CoA:acetyl-CoA C-acetyltransferase, EC 2.3.1.16, 2.3.1.9
   CoA + acetoacetyl-CoA(4-) <-> 2 acetyl-CoA(4-)  (intracellular)
   Genes: BMS_1367 or BMS_1822 or BMS_2765
   KEGG R00238

5. acetyl-CoA:glyoxylate C-acetyltransferase (thioester-hydrolysing, carboxymethyl-forming), EC 2.3.3.9, 4.1.3.2
   H2O + acetyl-CoA(4-) + glyoxylate <-> H(+) + CoA + (S)-malate  (intracellular)
   KEGG R00472

6. (S)-malate:NAD+ oxidoreductase, EC 1.1.1.299, 1.1.1.37, 1.1.1.38
   H(+) + NADH(2-) + oxaloacetate <-> NAD(+) + (S)-malate  (intracellular)
   Genes: BMS_1465
   KEGG R00342

7. glycine synthase, EC 1.4.4.2, 1.8.1.4, 2.1.2.10
   glycine + (6S)-5,6,7,8-tetrahydrofolate + NAD(+) <-> NADH(2-) + CO(2) + NH4(+) + (6R)-5,10-methylenetetrahydrofolate  (intracellular)
   Genes: BMS_3345 or BMS_3344 or MetaCyc_GJBX_2140_MONOMER
   KEGG R01221

8. 5,10-Methylenetetrahydrofolate:glycine hydroxymethyltransferase, EC 2.1.2.1
   (6R)-5,10-methylenetetrahydrofolate + H2O + glycine <-> L-serine + (6S)-5,6,7,8-tetrahydrofolate  (intracellular)
   Genes: BMS_2795 or BMS_3344 or MetaCyc_GJBX_2658_MONOMER
   KEGG R00945

9. L-Serine:glyoxylate aminotransferase, EC 2.6.1.45
   L-serine + glyoxylate <-> glycine + 3-hydroxypyruvate  (intracellular)
   Genes: BMS_2795
   KEGG R00588

10. 10-Formyltetrahydrofolate amidohydrolase, EC 3.5.1.10
   H2O + 10-formyltetrahydrofolate(2-) <-> H(+) + formate + (6S)-5,6,7,8-tetrahydrofolate  (intracellular)
   KEGG R00944

11. N-Formyl-L-glutamate amidohydrolase, EC 3.5.1.68
   formate + L-glutamate <-> N-formyl-L-glutamate(2-) + H2O  (intracellular)
   KEGG R00525

12. L-Glutamate:ammonia ligase (ADP-forming), EC 6.3.1.2
   H(+) + L-glutamine zwitterion + ADP + phosphate <-> NH4(+) + ATP + L-glutamate  (intracellular)
   Genes: BMS_2227 or BMS_1181 or MetaCyc_GJBX_2111_MONOMER
   KEGG R00253

13. (R)-Methylmalonyl-CoA CoA-carbonylmutase, EC 5.4.99.2
   succinyl-CoA(5-) <-> (R)-methylmalonyl-CoA(5-)  (intracellular)
   Genes: BMS_3249 or BMS_3379
   KEGG R00833

14. Methylmalonyl-CoA epimerase, EC 5.1.99.1
   (R)-methylmalonyl-CoA(5-) <-> (S)-methylmalonyl-CoA(5-)  (intracellular)
   Genes: BMS_1283
   KEGG R02765

15. Propanoyl-CoA:carbon-dioxide ligase (ADP-forming), EC 6.4.1.3
   H(+) + (S)-methylmalonyl-CoA(5-) + ADP + phosphate <-> ATP + bicarbonate + propionyl-CoA(4-)  (intracellular)
   Genes: BMS_3270
   KEGG R01859

16. 2-Phosphoglycolate phosphohydrolase, EC 3.1.3.18
   H2O + 2-phosphonatoglycolate(3-) <-> glycolate + phosphate  (intracellular)
   Genes: BMS_2156
   KEGG R01334

17. (3R)-3-Hydroxybutanoyl-CoA hydro-lyase, EC 1.1.1.36, 4.2.1.55
   H2O + crotonoyl-CoA(4-) <-> (R)-3-hydroxybutanoyl-CoA(4-)  (intracellular)
   Genes: BMS_2771 or MetaCyc_GJBX_2634_MONOMER
   KEGG R03027

18. hydrogen-peroxide:hydrogen-peroxide oxidoreductase, EC 1.11.1.21, 1.11.1.6
   2 H2O + dioxygen <-> 2 hydrogen peroxide  (intracellular)
   Genes: BMS_0880 or MetaCyc_GJBX_845_MONOMER or MetaCyc_GJBX_2361_MONOMER or MetaCyc_GJBX_2695_MONOMER
   KEGG R00009

19. (2S)-ethylmalonyl-CoA epimerase, EC 5.1.99.1
   (2S)-ethylmalonyl-CoA <-> (S)-ethylmalonyl-CoA  (intracellular)
   Genes: BMS_1283
   KEGG R09979